Pathway: Metabolic pathways - Agaricus bisporus var. bisporus H97 (part 5 of 10)
KEGG pathway abv01100
Organism: Agaricus bisporus var. bisporus H97 (Eukaryotes > Fungi > Basidiomycetes > Agaricomycetes)
Projected from a reference pathway through KEGG orthologs, so not all of it need apply to this organism.

C5 isoprenoid biosynthesis, mevalonate pathway (module M00095, partly present):
3. (S)-3-Hydroxy-3-methylglutaryl-CoA <=> (R)-Mevalonate. (R)-Mevalonate + CoA + 2 NADP+ <=> (S)-3-Hydroxy-3-methylglutaryl-CoA + 2 NADPH + 2 H+ (R02082, EC 1.1.1.34). Catalysed by hydroxymethylglutaryl-CoA reductase (NADPH): AGABI2DRAFT_208992 (AGABI2DRAFT208992).
4. (R)-Mevalonate <=> (R)-5-Phosphomevalonate. Reaction R02245. No gene is listed for this step.
5. (R)-5-Phosphomevalonate <=> (R)-5-Diphosphomevalonate. ATP + (R)-5-Phosphomevalonate <=> ADP + (R)-5-Diphosphomevalonate (R03245, EC 2.7.4.2). Catalysed by phosphomevalonate kinase: AGABI2DRAFT_69119 (AGABI2DRAFT69119).
6. (R)-5-Diphosphomevalonate <=> Isopentenyl diphosphate. ATP + (R)-5-Diphosphomevalonate <=> ADP + Orthophosphate + Isopentenyl diphosphate + CO2 (R01121, EC 4.1.1.33). Catalysed by diphosphomevalonate decarboxylase: AGABI2DRAFT_196085 (AGABI2DRAFT196085).
7. Isopentenyl diphosphate <=> Dimethylallyl diphosphate (R01123, EC 5.3.3.2). Catalysed by isopentenyl-diphosphate Delta-isomerase: AGABI2DRAFT_189600 (AGABI2DRAFT189600).

Heme biosynthesis, bacteria, glutamyl-tRNA => coproporphyrin III => heme (module M00926, partly present):
1. L-Glutamyl-tRNA(Glu) <=> (S)-4-Amino-5-oxopentanoate. Reaction R04109. No gene is listed for this step.
2. (S)-4-Amino-5-oxopentanoate <=> 5-Aminolevulinate. Reaction R02272. No gene is listed for this step.
3. 5-Aminolevulinate <=> Porphobilinogen. Reaction R00036 (AGABI2DRAFT_192728), as in step 2 of module M00868.
4. Porphobilinogen <=> Hydroxymethylbilane. Reaction R00084 (AGABI2DRAFT_189797), as in step 3 of module M00868.
5. Hydroxymethylbilane <=> Uroporphyrinogen III. Reaction R03165 (AGABI2DRAFT_227053), as in step 4 of module M00868.
6. Uroporphyrinogen III <=> Coproporphyrinogen III. Reaction R03197 (AGABI2DRAFT_67655), as in step 5 of module M00868.
7. Coproporphyrinogen III <=> Coproporphyrin III. Coproporphyrinogen III + 3 Oxygen <=> Coproporphyrin III + 3 Hydrogen peroxide (R04178, EC 1.3.3.15). Catalysed by protoporphyrinogen/coproporphyrinogen III oxidase: AGABI2DRAFT_208052.
8. Coproporphyrin III <=> Fe-coproporphyrin III. Fe-coproporphyrin III + 2 H+ <=> Coproporphyrin III + Fe2+ (R11329, EC 4.99.1.9). Catalysed by protoporphyrin/coproporphyrin ferrochelatase: AGABI2DRAFT_192632.
9. Fe-coproporphyrin III <=> Heme. Reaction R11522. No gene is listed for this step.

Adenine ribonucleotide degradation, AMP => Urate (module M00958, partly present):
1. AMP <=> IMP. AMP + H2O <=> IMP + Ammonia (R00181, EC 3.5.4.6). Catalysed by AMP deaminase: AGABI2DRAFT_186679 (AGABI2DRAFT186679), AGABI2DRAFT_60662 (AGABI2DRAFT60662).
2. IMP <=> Inosine. IMP + H2O <=> Inosine + Orthophosphate (R01126, EC 3.1.3.5). Catalysed by 5'-nucleotidase: AGABI2DRAFT_216759 (AGABI2DRAFT216759); 5'/3'-nucleotidase: AGABI2DRAFT_193599 (AGABI2DRAFT193599), AGABI2DRAFT_227511 (AGABI2DRAFT227511).
3. From the substrate of step 1: AMP <=> Adenosine. AMP + H2O <=> Adenosine + Orthophosphate (R00183, EC 3.1.3.5). Catalysed by 5'-nucleotidase: AGABI2DRAFT_216759; 5'/3'-nucleotidase: AGABI2DRAFT_193599, AGABI2DRAFT_227511.
4. Adenosine <=> Inosine. Adenosine + H2O <=> Inosine + Ammonia (R01560, EC 3.5.4.4). Catalysed by adenosine deaminase CECR1: AGABI2DRAFT_114933 (AGABI2DRAFT114933), AGABI2DRAFT_176461 (AGABI2DRAFT176461), AGABI2DRAFT_198980 (AGABI2DRAFT198980).
5. Inosine <=> Hypoxanthine. Inosine + Orthophosphate <=> Hypoxanthine + alpha-D-Ribose 1-phosphate (R01863, EC 2.4.2.1). Catalysed by purine-nucleoside phosphorylase: AGABI2DRAFT_187748 (AGABI2DRAFT187748).
6. Hypoxanthine <=> Xanthine. Reaction R01768 or R01769. No gene is listed for this step.
7. Xanthine <=> Urate. Reaction R02103 or R02107. No gene is listed for this step.

Ascorbate biosynthesis, animals, glucose-1P => ascorbate (module M00129, partly present):
1. D-Glucose 1-phosphate <=> UDP-glucose. Reaction R00289 (AGABI2DRAFT_136252), as in step 3 of module M00549.
2. UDP-glucose <=> UDP-glucuronate. UDP-glucose + H2O + 2 NAD+ <=> UDP-glucuronate + 2 NADH + 2 H+ (R00286, EC 1.1.1.22). Catalysed by UDPglucose 6-dehydrogenase: AGABI2DRAFT_194839 (AGABI2DRAFT194839).
3. UDP-glucuronate <=> beta-D-Glucuronoside. Reaction R01383. No gene is listed for this step.
4. beta-D-Glucuronoside <=> D-Glucuronate. Reaction R01478. No gene is listed for this step.
5. D-Glucuronate <=> L-Gulonate. Reaction R01481. No gene is listed for this step.
6. L-Gulonate <=> L-Gulono-1,4-lactone. L-Gulono-1,4-lactone + H2O <=> L-Gulonate (R02933, EC 3.1.1.17). Catalysed by gluconolactonase: AGABI2DRAFT_188135 (AGABI2DRAFT188135), AGABI2DRAFT_194493 (AGABI2DRAFT194493), AGABI2DRAFT_195324 (AGABI2DRAFT195324).
7. L-Gulono-1,4-lactone => Ascorbate. L-Gulono-1,4-lactone + Oxygen <=> L-xylo-Hexulonolactone + Hydrogen peroxide (R03184, EC 1.1.3.8). Catalysed by L-gulonolactone oxidase: AGABI2DRAFT_195196 (AGABI2DRAFT195196). Then: Ascorbate <=> L-xylo-Hexulonolactone (R00647). Non-enzymatic. Alternatively: L-Gulono-1,4-lactone + Oxygen <=> Ascorbate + Hydrogen peroxide (R10053, EC 1.1.3.8). Catalysed by L-gulonolactone oxidase: AGABI2DRAFT_195196.

Pantothenate biosynthesis, valine/L-aspartate => pantothenate (module M00119, partly present):
1. L-Valine <=> 3-Methyl-2-oxobutanoic acid. Reaction R01214 (AGABI2DRAFT_190047, AGABI2DRAFT_195528), as in step 5 of module M00019.
2. 3-Methyl-2-oxobutanoic acid <=> 2-Dehydropantoate. 5,10-Methylenetetrahydrofolate + 3-Methyl-2-oxobutanoic acid + H2O <=> Tetrahydrofolate + 2-Dehydropantoate (R01226, EC 2.1.2.11). Catalysed by 3-methyl-2-oxobutanoate hydroxymethyltransferase: AGABI2DRAFT_67765 (AGABI2DRAFT67765).
3. 2-Dehydropantoate <=> (R)-Pantoate. (R)-Pantoate + NADP+ <=> 2-Dehydropantoate + NADPH + H+ (R02472, EC 1.1.1.169). Catalysed by 2-dehydropantoate 2-reductase: AGABI2DRAFT_196867 (AGABI2DRAFT196867).
4. New starting compound: L-Aspartate <=> beta-Alanine. L-Aspartate <=> beta-Alanine + CO2 (R00489, EC 4.1.1.15). Catalysed by glutamate decarboxylase: AGABI2DRAFT_183499, AGABI2DRAFT_194531.
5. (R)-Pantoate + beta-Alanine <=> Pantothenate. Reaction R02473. No gene is listed for this step.

Coenzyme A biosynthesis, pantothenate => CoA (module M00120, partly present):
1. Pantothenate <=> D-4'-Phosphopantothenate. ATP + Pantothenate <=> ADP + D-4'-Phosphopantothenate (R03018, EC 2.7.1.33). Catalysed by type II pantothenate kinase: AGABI2DRAFT_197040 (AGABI2DRAFT197040).
2. D-4'-Phosphopantothenate <=> (R)-4'-Phosphopantothenoyl-L-cysteine. ATP + D-4'-Phosphopantothenate + L-Cysteine <=> AMP + Diphosphate + (R)-4'-Phosphopantothenoyl-L-cysteine (R04230, EC 6.3.2.51). Catalysed by phosphopantothenate---cysteine ligase (ATP): AGABI2DRAFT_194249 (AGABI2DRAFT194249).
3. (R)-4'-Phosphopantothenoyl-L-cysteine <=> Pantetheine 4'-phosphate. (R)-4'-Phosphopantothenoyl-L-cysteine <=> Pantetheine 4'-phosphate + CO2 (R03269, EC 4.1.1.36). Catalysed by phosphopantothenoylcysteine decarboxylase: AGABI2DRAFT_179248 (AGABI2DRAFT179248).
4. Pantetheine 4'-phosphate <=> Dephospho-CoA. Reaction R03035. No gene is listed for this step.
5. Dephospho-CoA <=> CoA. ATP + Dephospho-CoA <=> ADP + CoA (R00130, EC 2.7.1.24). Catalysed by dephospho-CoA kinase: AGABI2DRAFT_190158 (AGABI2DRAFT190158).

beta-Oxidation, peroxisome, VLCFA (module M00861, partly present):
1. (6Z,9Z,12Z,15Z,18Z,21Z)-Tetracosahexaenoyl-CoA => (2E,6Z,9Z,12Z,15Z,18Z,21Z)-Tetracosaheptaenoyl-CoA. (6Z,9Z,12Z,15Z,18Z,21Z)-Tetracosahexaenoyl-CoA + Oxygen <=> (2E,6Z,9Z,12Z,15Z,18Z,21Z)-Tetracosaheptaenoyl-CoA + Hydrogen peroxide (R07934, EC 1.3.3.6). Catalysed by acyl-CoA oxidase: AGABI2DRAFT_225220, AGABI2DRAFT_227257, AGABI2DRAFT_227725.
2. (2E,6Z,9Z,12Z,15Z,18Z,21Z)-Tetracosaheptaenoyl-CoA => (3R,6Z,9Z,12Z,15Z,18Z,21Z)-3-Hydroxytetracosahexaenoyl-CoA. Reaction R07935. No gene is listed for this step.
3. (3R,6Z,9Z,12Z,15Z,18Z,21Z)-3-Hydroxytetracosahexaenoyl-CoA => (6Z,9Z,12Z,15Z,18Z,21Z)-3-Oxotetracosahexaenoyl-CoA. Reaction R07936. No gene is listed for this step.
4. (6Z,9Z,12Z,15Z,18Z,21Z)-3-Oxotetracosahexaenoyl-CoA => (4Z,7Z,10Z,13Z,16Z,19Z)-Docosahexaenoyl-CoA. (4Z,7Z,10Z,13Z,16Z,19Z)-Docosahexaenoyl-CoA + Acetyl-CoA <=> CoA + (6Z,9Z,12Z,15Z,18Z,21Z)-3-Oxotetracosahexaenoyl-CoA (R07937, EC 2.3.1.16, 2.3.1.176). Catalysed by acetyl-CoA acyltransferase 1: AGABI2DRAFT_175902, AGABI2DRAFT_193507, AGABI2DRAFT_239518; sterol carrier protein 2: AGABI2DRAFT_190063 (AGABI2DRAFT190063).
5. New starting compound: (6Z,9Z,12Z,15Z,18Z)-Tetracosapentaenoyl-CoA => (2E,6Z,9Z,12Z,15Z,18Z)-Tetracosahexaenoyl-CoA. (6Z,9Z,12Z,15Z,18Z)-Tetracosapentaenoyl-CoA + Oxygen <=> (2E,6Z,9Z,12Z,15Z,18Z)-Tetracosahexaenoyl-CoA + Hydrogen peroxide (R07950, EC 1.3.3.6). Catalysed by acyl-CoA oxidase: AGABI2DRAFT_225220, AGABI2DRAFT_227257, AGABI2DRAFT_227725.
6. (2E,6Z,9Z,12Z,15Z,18Z)-Tetracosahexaenoyl-CoA => (3R,6Z,9Z,12Z,15Z,18Z)-3-Hydroxytetracosapentaenoyl-CoA. Reaction R07951. No gene is listed for this step.
7. (3R,6Z,9Z,12Z,15Z,18Z)-3-Hydroxytetracosapentaenoyl-CoA => (6Z,9Z,12Z,15Z,18Z)-3-Oxotetracosapentaenoyl-CoA. Reaction R07952. No gene is listed for this step.
8. (6Z,9Z,12Z,15Z,18Z)-3-Oxotetracosapentaenoyl-CoA => (4Z,7Z,10Z,13Z,16Z)-Docosapentaenoyl-CoA. (4Z,7Z,10Z,13Z,16Z)-Docosapentaenoyl-CoA + Acetyl-CoA <=> CoA + (6Z,9Z,12Z,15Z,18Z)-3-Oxotetracosapentaenoyl-CoA (R07953, EC 2.3.1.16, 2.3.1.176). Catalysed by acetyl-CoA acyltransferase 1: AGABI2DRAFT_175902, AGABI2DRAFT_193507, AGABI2DRAFT_239518; sterol carrier protein 2: AGABI2DRAFT_190063.

Thiamine biosynthesis, pyridoxal-5P => TMP/thiamine/TPP (module M00898, partly present):
1. Glycine + NAD+ <=> ADP-5-ethyl-4-methylthiazole-2-carboxylate. NAD+ + Glycine + [Protein]-L-cysteine <=> ADP-5-ethyl-4-methylthiazole-2-carboxylate + Nicotinamide + [Protein]-dehydroalanine + 3 H2O (R10685, EC 2.4.2.60). Catalysed by cysteine-dependent adenosine diphosphate thiazole synthase: AGABI2DRAFT_72787 (AGABI2DRAFT72787).
2. ADP-5-ethyl-4-methylthiazole-2-carboxylate <=> 2-(2-Carboxy-4-methylthiazol-5-yl)ethyl phosphate. Reaction R10711. No gene is listed for this step.
3. New starting compound: Pyridoxal phosphate <=> 4-Amino-2-methyl-5-(phosphooxymethyl)pyrimidine. Reaction R10686. No gene is listed for this step.
4. 4-Amino-2-methyl-5-(phosphooxymethyl)pyrimidine <=> 4-Amino-5-hydroxymethyl-2-methylpyrimidine diphosphate. ATP + 4-Amino-2-methyl-5-(phosphooxymethyl)pyrimidine <=> ADP + 4-Amino-5-hydroxymethyl-2-methylpyrimidine diphosphate (R04509, EC 2.7.4.7). Catalysed by hydroxymethylpyrimidine/phosphomethylpyrimidine kinase / thiaminase: AGABI2DRAFT_183659 (AGABI2DRAFT183659).
5. 4-Amino-5-hydroxymethyl-2-methylpyrimidine diphosphate + 2-(2-Carboxy-4-methylthiazol-5-yl)ethyl phosphate <=> Thiamin monophosphate. 4-Amino-5-hydroxymethyl-2-methylpyrimidine diphosphate + 2-(2-Carboxy-4-methylthiazol-5-yl)ethyl phosphate <=> Thiamin monophosphate + Diphosphate + CO2 (R10712, EC 2.5.1.3). Catalysed by thiamine-phosphate diphosphorylase / hydroxyethylthiazole kinase: AGABI2DRAFT_229699 (AGABI2DRAFT229699).
6. Thiamin monophosphate <=> Thiamine. Reaction R02135. No gene is listed for this step.
7. Thiamine <=> Thiamin diphosphate. ATP + Thiamine <=> AMP + Thiamin diphosphate (R00619, EC 2.7.6.2). Catalysed by thiamine pyrophosphokinase: AGABI2DRAFT_201549 (AGABI2DRAFT201549).

Ornithine biosynthesis, glutamate => ornithine (module M00028, partly present):
1. L-Glutamate <=> N-Acetyl-L-glutamate. Acetyl-CoA + L-Glutamate <=> CoA + N-Acetyl-L-glutamate (R00259, EC 2.3.1.1). Catalysed by glutamate N-acetyltransferase / amino-acid N-acetyltransferase: AGABI2DRAFT_193487 (AGABI2DRAFT193487).
2. N-Acetyl-L-glutamate <=> N-Acetyl-L-glutamate 5-phosphate. Reaction R02649. No gene is listed for this step.
3. N-Acetyl-L-glutamate 5-phosphate <=> N-Acetyl-L-glutamate 5-semialdehyde. Reaction R03443. No gene is listed for this step.
4. N-Acetyl-L-glutamate 5-semialdehyde <=> N-Acetylornithine. N-Acetylornithine + 2-Oxoglutarate <=> N-Acetyl-L-glutamate 5-semialdehyde + L-Glutamate (R02283, EC 2.6.1.11). Catalysed by acetylornithine aminotransferase: AGABI2DRAFT_191698 (AGABI2DRAFT191698).
5. N-Acetylornithine <=> L-Ornithine. N-Acetylornithine + L-Glutamate <=> L-Ornithine + N-Acetyl-L-glutamate (R02282, EC 2.3.1.35). Catalysed by glutamate N-acetyltransferase / amino-acid N-acetyltransferase: AGABI2DRAFT_193487.

Inositol phosphate metabolism, PI=> PIP2 => Ins(1,4,5)P3 => Ins(1,3,4,5)P4 (module M00130, partly present):
1. 1-Phosphatidyl-D-myo-inositol <=> 1-Phosphatidyl-1D-myo-inositol 4-phosphate. ATP + 1-Phosphatidyl-D-myo-inositol <=> ADP + 1-Phosphatidyl-1D-myo-inositol 4-phosphate (R03361, EC 2.7.1.67). Catalysed by phosphatidylinositol 4-kinase A: AGABI2DRAFT_64231 (AGABI2DRAFT64231); phosphatidylinositol 4-kinase type 2: AGABI2DRAFT_204536 (AGABI2DRAFT204536); phosphatidylinositol 4-kinase B: AGABI2DRAFT_199389 (AGABI2DRAFT199389).
2. 1-Phosphatidyl-1D-myo-inositol 4-phosphate <=> 1-Phosphatidyl-D-myo-inositol 4,5-bisphosphate. ATP + 1-Phosphatidyl-1D-myo-inositol 4-phosphate <=> ADP + 1-Phosphatidyl-D-myo-inositol 4,5-bisphosphate (R03469, EC 2.7.1.68). Catalysed by 1-phosphatidylinositol-4-phosphate 5-kinase: AGABI2DRAFT_120298 (AGABI2DRAFT120298).
3. 1-Phosphatidyl-D-myo-inositol 4,5-bisphosphate <=> D-myo-Inositol 1,4,5-trisphosphate. 1-Phosphatidyl-D-myo-inositol 4,5-bisphosphate + H2O <=> D-myo-Inositol 1,4,5-trisphosphate + 1,2-Diacyl-sn-glycerol (R03435, EC 3.1.4.11). Catalysed by phosphatidylinositol phospholipase C, delta: AGABI2DRAFT_120986 (AGABI2DRAFT120986), AGABI2DRAFT_122377 (AGABI2DRAFT122377), AGABI2DRAFT_212030 (AGABI2DRAFT212030).
4. D-myo-Inositol 1,4,5-trisphosphate <=> 1D-myo-Inositol 1,3,4,5-tetrakisphosphate. Reaction R03433. No gene is listed for this step.

Purine degradation, xanthine => urea (module M00546, partly present):
1. Xanthine <=> Urate. Reaction R02103 or R02107. No gene is listed for this step.
2. Urate <=> 5-Hydroxyisourate. Urate + Oxygen + H2O <=> 5-Hydroxyisourate + Hydrogen peroxide (R02106, EC 1.7.3.3). Catalysed by urate oxidase: AGABI2DRAFT_65743 (AGABI2DRAFT65743).
3. 5-Hydroxyisourate <=> 5-Hydroxy-2-oxo-4-ureido-2,5-dihydro-1H-imidazole-5-carboxylate. Reaction R06601. No gene is listed for this step.
4. 5-Hydroxy-2-oxo-4-ureido-2,5-dihydro-1H-imidazole-5-carboxylate <=> (S)-Allantoin. Reaction R06604. No gene is listed for this step.
5. (S)-Allantoin <=> Allantoate. (S)-Allantoin + H2O <=> Allantoate (R02425, EC 3.5.2.5). Catalysed by allantoinase: AGABI2DRAFT_192648 (AGABI2DRAFT192648).
6. Allantoate <=> Urea. Allantoate + H2O <=> (S)-Ureidoglycolate + Urea (R02422, EC 3.5.3.4). Catalysed by allantoicase: AGABI2DRAFT_192400 (AGABI2DRAFT192400).

Galacturonate degradation, fungi, galacturonate => glycerol (module M00630, partly present):
1. D-Galacturonate <=> L-Galactonate. L-Galactonate + NADP+ <=> D-Galacturonate + NADPH + H+ (R07676, EC 1.1.1.-). Catalysed by D-galacturonate reductase: AGABI2DRAFT_197644 (AGABI2DRAFT197644). Alternatively: L-Galactonate + NAD+ <=> D-Galacturonate + NADH + H+ (R10565, EC 1.1.1.-). Catalysed by D-galacturonate reductase: AGABI2DRAFT_197644.
2. L-Galactonate <=> 2-Dehydro-3-deoxy-L-galactonate. Reaction R10532. No gene is listed for this step.
3. 2-Dehydro-3-deoxy-L-galactonate <=> L-Glyceraldehyde. Reaction R10550. No gene is listed for this step.
4. L-Glyceraldehyde <=> Glycerol. L-Glyceraldehyde + NADPH + H+ <=> Glycerol + NADP+ (R10563, EC 1.1.1.372). Catalysed by L-glyceraldehyde reductase: AGABI2DRAFT_151116 (AGABI2DRAFT151116), AGABI2DRAFT_192853 (AGABI2DRAFT192853).

Triacylglycerol biosynthesis (module M00089, partly present):
1. sn-Glycerol 3-phosphate <=> 1-Acyl-sn-glycerol 3-phosphate. sn-Glycerol 3-phosphate + Acyl-CoA <=> 1-Acyl-sn-glycerol 3-phosphate + CoA (R00851, EC 2.3.1.15). Catalysed by glycerol-3-phosphate O-acyltransferase / dihydroxyacetone phosphate acyltransferase: AGABI2DRAFT_117770 (AGABI2DRAFT117770), AGABI2DRAFT_192602 (AGABI2DRAFT192602), AGABI2DRAFT_228041 (AGABI2DRAFT228041), AGABI2DRAFT_64815 (AGABI2DRAFT64815).
2. 1-Acyl-sn-glycerol 3-phosphate <=> Phosphatidate. Phosphatidate + CoA <=> 1-Acyl-sn-glycerol 3-phosphate + Acyl-CoA (R02241, EC 2.3.1.51). Catalysed by lysophosphatidate acyltransferase: AGABI2DRAFT_154320 (AGABI2DRAFT154320); lysophospholipid acyltransferase: AGABI2DRAFT_203434 (AGABI2DRAFT203434).
3. Phosphatidate <=> 1,2-Diacyl-sn-glycerol. Phosphatidate + H2O <=> 1,2-Diacyl-sn-glycerol + Orthophosphate (R02239, EC 3.1.3.4). Catalysed by phosphatidate phosphatase LPIN: AGABI2DRAFT_181261 (AGABI2DRAFT181261).
4. 1,2-Diacyl-sn-glycerol <=> Triacylglycerol. Reaction R02251. No gene is listed for this step.

Betaine degradation, bacteria, betaine => pyruvate (module M00975, partly present):
1. Betaine <=> N,N-Dimethylglycine. Reaction R13016. No gene is listed for this step.
2. N,N-Dimethylglycine <=> Sarcosine. Reaction R01564 or R01565 or R13028. No gene is listed for this step.
3. Sarcosine <=> Glycine. Sarcosine + H2O + Oxygen <=> Glycine + Formaldehyde + Hydrogen peroxide (R00610, EC 1.5.3.1). Catalysed by sarcosine oxidase / L-pipecolate oxidase: AGABI2DRAFT_70165 (AGABI2DRAFT70165).
4. Glycine <=> L-Serine. Reaction R00945 (AGABI2DRAFT_116408, AGABI2DRAFT_138134), as in step 1 of module M00141.
5. L-Serine <=> Pyruvate. L-Serine <=> Pyruvate + Ammonia (R00220, EC 4.3.1.17, 4.3.1.19). Catalysed by threonine dehydratase: AGABI2DRAFT_221645 (AGABI2DRAFT221645); L-serine/L-threonine ammonia-lyase: AGABI2DRAFT_200095 (AGABI2DRAFT200095).

Guanine ribonucleotide degradation, GMP => Urate (module M00959, partly present):
1. GMP <=> Guanosine. GMP + H2O <=> Guanosine + Orthophosphate (R01227, EC 3.1.3.5). Catalysed by 5'-nucleotidase: AGABI2DRAFT_216759; 5'/3'-nucleotidase: AGABI2DRAFT_193599, AGABI2DRAFT_227511.
2. Guanosine <=> Guanine. Guanosine + Orthophosphate <=> Guanine + alpha-D-Ribose 1-phosphate (R02147, EC 2.4.2.1). Catalysed by purine-nucleoside phosphorylase: AGABI2DRAFT_187748.
3. Guanine <=> Xanthine. Guanine + H2O <=> Xanthine + Ammonia (R01676, EC 3.5.4.3). Catalysed by guanine deaminase: AGABI2DRAFT_204794 (AGABI2DRAFT204794), AGABI2DRAFT_215918 (AGABI2DRAFT215918).
4. Xanthine <=> Urate. Reaction R02103 or R02107. No gene is listed for this step.

GPI-anchor remodeling (module M00983, partly present):
1. C22970 <=> C22971. C22970 + H2O <=> C22971 + Hexadecanoic acid (R13398, EC 3.-.-.-). Catalysed by GPI inositol-deacylase: AGABI2DRAFT_188578 (AGABI2DRAFT188578).
2. C22971 <=> C22963. C22971 + H2O <=> C22963 + Ethanolamine phosphate (R13399, EC 3.1.-.-). Catalysed by ethanolamine phosphate phosphodiesterase: AGABI2DRAFT_185483 (AGABI2DRAFT185483), AGABI2DRAFT_192735 (AGABI2DRAFT192735).
3. C22963 <=> C22964. C22963 + H2O <=> C22964 + Unsaturated fatty acid (R13394, EC 3.1.1.-). Catalysed by post-GPI attachment to proteins factor 3: AGABI2DRAFT_200471 (AGABI2DRAFT200471).
4. C22964 <=> C22965. Reaction R13396. No gene is listed for this step.

Serine biosynthesis, glycerate-3P => serine (module M00020, partly present):
1. 3-Phospho-D-glycerate <=> 3-Phosphonooxypyruvate. 3-Phospho-D-glycerate + NAD+ <=> 3-Phosphonooxypyruvate + NADH + H+ (R01513, EC 1.1.1.95). Catalysed by D-3-phosphoglycerate dehydrogenase / 2-oxoglutarate reductase: AGABI2DRAFT_60912 (AGABI2DRAFT60912).
2. 3-Phosphonooxypyruvate <=> O-Phospho-L-serine. O-Phospho-L-serine + 2-Oxoglutarate <=> 3-Phosphonooxypyruvate + L-Glutamate (R04173, EC 2.6.1.52). Catalysed by phosphoserine aminotransferase: AGABI2DRAFT_190814 (AGABI2DRAFT190814).
3. O-Phospho-L-serine <=> L-Serine. Reaction R00582. No gene is listed for this step.

Inositol phosphate metabolism, Ins(1,3,4)P3 => phytate (module M00132, partly present):
1. 1D-myo-Inositol 1,3,4-trisphosphate <=> 1D-myo-Inositol 1,3,4,6-tetrakisphosphate. Reaction R03429. No gene is listed for this step.
2. 1D-myo-Inositol 1,3,4,6-tetrakisphosphate <=> 1D-myo-Inositol 1,3,4,5,6-pentakisphosphate. ATP + 1D-myo-Inositol 1,3,4,6-tetrakisphosphate <=> ADP + 1D-myo-Inositol 1,3,4,5,6-pentakisphosphate (R03478, EC 2.7.1.140). Catalysed by inositol-polyphosphate multikinase: AGABI2DRAFT_209575 (AGABI2DRAFT209575).
3. 1D-myo-Inositol 1,3,4,5,6-pentakisphosphate <=> Phytic acid. Phytic acid + ADP <=> 1D-myo-Inositol 1,3,4,5,6-pentakisphosphate + ATP (R05202, EC 2.7.1.158). Catalysed by inositol-pentakisphosphate 2-kinase: AGABI2DRAFT_63616 (AGABI2DRAFT63616).

Catecholamine biosynthesis, tyrosine => dopamine => noradrenaline => adrenaline (module M00042, partly present):
1. L-Tyrosine <=> 3,4-Dihydroxy-L-phenylalanine. L-Tyrosine + Oxygen <=> 3,4-Dihydroxy-L-phenylalanine + H2O (R00731, EC 1.14.18.1). Catalysed by tyrosinase: AGABI2DRAFT_135027 (AGABI2DRAFT135027), AGABI2DRAFT_191507 (AGABI2DRAFT191507), AGABI2DRAFT_191532 (AGABI2DRAFT191532), AGABI2DRAFT_194055 (AGABI2DRAFT194055), AGABI2DRAFT_239416 (AGABI2DRAFT239416).
2. 3,4-Dihydroxy-L-phenylalanine <=> Dopamine. 3,4-Dihydroxy-L-phenylalanine <=> Dopamine + CO2 (R02080, EC 4.1.1.28). Catalysed by aromatic-L-amino-acid/L-tryptophan decarboxylase: AGABI2DRAFT_185212 (AGABI2DRAFT185212).
3. Dopamine <=> L-Noradrenaline. Reaction R02535. No gene is listed for this step.
4. L-Noradrenaline <=> L-Adrenaline. Reaction R02533. No gene is listed for this step.

Glutathione biosynthesis, glutamate => glutathione (module M00118, partly present):
1. L-Glutamate <=> gamma-L-Glutamyl-L-cysteine. ATP + L-Glutamate + L-Cysteine <=> ADP + Orthophosphate + gamma-L-Glutamyl-L-cysteine (R00894, EC 6.3.2.2). Catalysed by glutamate---cysteine ligase catalytic subunit: AGABI2DRAFT_203941 (AGABI2DRAFT203941).
2. gamma-L-Glutamyl-L-cysteine <=> Glutathione. ATP + gamma-L-Glutamyl-L-cysteine + Glycine <=> ADP + Orthophosphate + Glutathione (R00497, EC 6.3.2.3). Catalysed by glutathione synthase: AGABI2DRAFT_224431 (AGABI2DRAFT224431).

Phosphatidylcholine (PC) biosynthesis, choline => PC (module M00090, partly present):
1. Choline <=> Choline phosphate. ATP + Choline <=> ADP + Choline phosphate (R01021, EC 2.7.1.32). Catalysed by choline kinase: AGABI2DRAFT_198280 (AGABI2DRAFT198280).
2. Choline phosphate <=> CDP-choline. CTP + Choline phosphate <=> Diphosphate + CDP-choline (R01890, EC 2.7.7.15). Catalysed by choline-phosphate cytidylyltransferase: AGABI2DRAFT_210304 (AGABI2DRAFT210304).
3. CDP-choline <=> Phosphatidylcholine. Reaction R01321. No gene is listed for this step.

Further reactions:
(25R)-3alpha,7alpha,12alpha-Trihydroxy-5beta-cholestan-26-oyl-CoA <=> (25S)-3alpha,7alpha,12alpha-Trihydroxy-5beta-cholestan-26-oyl-CoA (R08734, EC 5.1.99.4). Catalysed by alpha-methylacyl-CoA racemase: AGABI2DRAFT_177311 (AGABI2DRAFT177311).
3alpha,7alpha,12alpha-Trihydroxy-5beta-24-oxocholestanoyl-CoA <=> Choloyl-CoA. Propanoyl-CoA + Choloyl-CoA <=> CoA + 3alpha,7alpha,12alpha-Trihydroxy-5beta-24-oxocholestanoyl-CoA (R03719, EC 2.3.1.176). Catalysed by sterol carrier protein 2: AGABI2DRAFT_190063.
(25R)-3alpha,7alpha-Dihydroxy-5beta-cholestanoyl-CoA <=> (25S)-3alpha,7alpha-Dihydroxy-5beta-cholestanoyl-CoA (R08739, EC 5.1.99.4). Catalysed by alpha-methylacyl-CoA racemase: AGABI2DRAFT_177311.
3alpha,7alpha-Dihydroxy-5beta-24-oxocholestanoyl-CoA <=> Chenodeoxycholoyl-CoA. Propanoyl-CoA + Chenodeoxycholoyl-CoA <=> CoA + 3alpha,7alpha-Dihydroxy-5beta-24-oxocholestanoyl-CoA (R04811, EC 2.3.1.176). Catalysed by sterol carrier protein 2: AGABI2DRAFT_190063.
Cycloartenol <=> 24-Methylidenecycloartanol. Cycloartenol + S-Adenosyl-L-methionine <=> 24-Methylidenecycloartanol + S-Adenosyl-L-homocysteine (R07481, EC 2.1.1.41). Catalysed by sterol 24-C-methyltransferase: AGABI2DRAFT_194260.
Obtusifoliol <=> 4alpha-Methyl-5alpha-ergosta-8,14,24(28)-trien-3beta-ol. Obtusifoliol + 3 [Reduced NADPH---hemoprotein reductase] + 3 Oxygen <=> 4alpha-Methyl-5alpha-ergosta-8,14,24(28)-trien-3beta-ol + Formate + 3 [Oxidized NADPH---hemoprotein reductase] + 4 H2O (R05731, EC 1.14.14.154). Catalysed by sterol 14alpha-demethylase: AGABI2DRAFT_191124.
4alpha-Methyl-5alpha-ergosta-8,14,24(28)-trien-3beta-ol <=> 4alpha-Methylfecosterol. 4alpha-Methyl-5alpha-ergosta-8,14,24(28)-trien-3beta-ol + NADPH + H+ <=> 4alpha-Methylfecosterol + NADP+ (R07483, EC 1.3.1.70). Catalysed by Delta14-sterol reductase: AGABI2DRAFT_191223.
Delta7-Avenasterol <=> 5-Dehydroavenasterol. Delta7-Avenasterol + 2 Ferrocytochrome b5 + Oxygen + 2 H+ <=> 5-Dehydroavenasterol + 2 Ferricytochrome b5 + 2 H2O (R07486, EC 1.14.19.20). Catalysed by Delta7-sterol 5-desaturase: AGABI2DRAFT_218236.
3-Oxopropanoate <=> 3-Hydroxypropanoate. 3-Hydroxypropanoate + NADP+ <=> 3-Oxopropanoate + NADPH + H+ (R09289, EC 1.1.1.-). Catalysed by 3-hydroxy acid dehydrogenase / malonic semialdehyde reductase: AGABI2DRAFT_190499 (AGABI2DRAFT190499).
(3S)-Citramalyl-CoA <=> Acetyl-CoA + Pyruvate (R00237, EC 4.1.3.25). Catalysed by (S)-citramalyl-CoA lyase: AGABI2DRAFT_193761 (AGABI2DRAFT193761).
Lathosterol <=> 7-Dehydrocholesterol. Lathosterol + 2 Ferrocytochrome b5 + Oxygen + 2 H+ <=> 7-Dehydrocholesterol + 2 Ferricytochrome b5 + 2 H2O (R07215, EC 1.14.19.20). Catalysed by Delta7-sterol 5-desaturase: AGABI2DRAFT_218236.
OPC8-CoA <=> trans-2-Enoyl-OPC8-CoA. OPC8-CoA + FAD <=> trans-2-Enoyl-OPC8-CoA + FADH2 (R07888, EC 1.3.3.6). Catalysed by acyl-CoA oxidase: AGABI2DRAFT_225220, AGABI2DRAFT_227257, AGABI2DRAFT_227725.
3-Oxo-OPC8-CoA <=> OPC6-CoA. OPC6-CoA + Acetyl-CoA <=> CoA + 3-Oxo-OPC8-CoA (R07891, EC 2.3.1.16). Catalysed by acetyl-CoA acyltransferase 1: AGABI2DRAFT_175902, AGABI2DRAFT_193507, AGABI2DRAFT_239518.
OPC6-CoA <=> trans-2-Enoyl-OPC6-CoA. OPC6-CoA + FAD <=> trans-2-Enoyl-OPC6-CoA + FADH2 (R07892, EC 1.3.3.6). Catalysed by acyl-CoA oxidase: AGABI2DRAFT_225220, AGABI2DRAFT_227257, AGABI2DRAFT_227725.
3-Oxo-OPC6-CoA <=> OPC4-CoA. OPC4-CoA + Acetyl-CoA <=> CoA + 3-Oxo-OPC6-CoA (R07895, EC 2.3.1.16). Catalysed by acetyl-CoA acyltransferase 1: AGABI2DRAFT_175902, AGABI2DRAFT_193507, AGABI2DRAFT_239518.
OPC4-CoA <=> trans-2-Enoyl-OPC4-CoA. OPC4-CoA + FAD <=> trans-2-Enoyl-OPC4-CoA + FADH2 (R07896, EC 1.3.3.6). Catalysed by acyl-CoA oxidase: AGABI2DRAFT_225220, AGABI2DRAFT_227257, AGABI2DRAFT_227725.
3-Oxo-OPC4-CoA <=> (+)-7-Isojasmonic acid CoA. (+)-7-Isojasmonic acid CoA + Acetyl-CoA <=> CoA + 3-Oxo-OPC4-CoA (R07899, EC 2.3.1.16). Catalysed by acetyl-CoA acyltransferase 1: AGABI2DRAFT_175902, AGABI2DRAFT_193507, AGABI2DRAFT_239518.
L-Phenylalanine <=> trans-Cinnamate. L-Phenylalanine <=> trans-Cinnamate + Ammonia (R00697, EC 4.3.1.24). Catalysed by phenylalanine ammonia-lyase: PAL2 (AGABI2DRAFT192690), PAL1 (AGABI2DRAFT192776).
4-Coumarate <=> p-Coumaroyl-CoA. ATP + 4-Coumarate + CoA <=> AMP + Diphosphate + p-Coumaroyl-CoA (R01616, EC 6.2.1.12). Catalysed by 4-coumarate--CoA ligase: AGABI2DRAFT_212169 (AGABI2DRAFT212169), AGABI2DRAFT_239433 (AGABI2DRAFT239433), AGABI2DRAFT_239435 (AGABI2DRAFT239435), AGABI2DRAFT_72962 (AGABI2DRAFT72962).
Pyruvate <=> Oxaloacetate. ATP + Pyruvate + HCO3- <=> ADP + Orthophosphate + Oxaloacetate (R00344, EC 6.4.1.1). Catalysed by pyruvate carboxylase: AGABI2DRAFT_193409 (AGABI2DRAFT193409), AGABI2DRAFT_208578 (AGABI2DRAFT208578).
Citrate <=> Acetyl-CoA. ATP + Citrate + CoA <=> ADP + Orthophosphate + Acetyl-CoA + Oxaloacetate (R00352, EC 2.3.3.8). Catalysed by ATP citrate (pro-S)-lyase: AGABI2DRAFT_194501 (AGABI2DRAFT194501).
2-Oxoglutarate <=> L-Glutamate. L-Glutamate + NADP+ + H2O <=> 2-Oxoglutarate + Ammonia + NADPH + H+ (R00248, EC 1.4.1.4). Catalysed by glutamate dehydrogenase (NADP+): AGABI2DRAFT_194435 (AGABI2DRAFT194435).
Uroporphyrinogen III <=> Precorrin 2. 2 S-Adenosyl-L-methionine + Uroporphyrinogen III <=> 2 S-Adenosyl-L-homocysteine + Precorrin 2 (R03194, EC 2.1.1.107). Catalysed by uroporphyrin-III C-methyltransferase: AGABI2DRAFT_196395 (AGABI2DRAFT196395).
Dolichyl phosphate D-mannose + [Protein]-L-serine <=> (Man)1 (Ser/Thr)1. Dolichyl phosphate D-mannose + [Protein]-L-serine <=> Dolichyl phosphate + G13027 (R07620, EC 2.4.1.109). Catalysed by dolichyl-phosphate-mannose-protein mannosyltransferase: AGABI2DRAFT_205019 (AGABI2DRAFT205019), AGABI2DRAFT_205915 (AGABI2DRAFT205915), AGABI2DRAFT_67868 (AGABI2DRAFT67868).
5-Oxopentanoate <=> Glutarate. 5-Oxopentanoate + NAD+ + H2O <=> Glutarate + NADH + H+ (R02401, EC 1.2.1.20). Catalysed by succinate-semialdehyde dehydrogenase / glutarate-semialdehyde dehydrogenase: AGABI2DRAFT_195703.
L-Glutamate <=> L-Glutamyl-tRNA(Glu). tRNA(Glu) + L-Glutamate + ATP <=> L-Glutamyl-tRNA(Glu) + Diphosphate + AMP (R05578, EC 6.1.1.17). Catalysed by glutamyl-tRNA synthetase: AGABI2DRAFT_176306 (AGABI2DRAFT176306), AGABI2DRAFT_176537 (AGABI2DRAFT176537).
3-Ketoglutaryl-[acp] methyl ester <=> 3-Hydroxyglutaryl-[acp] methyl ester. 3-Ketoglutaryl-[acp] methyl ester + NADPH + H+ <=> 3-Hydroxyglutaryl-[acp] methyl ester + NADP+ (R10116, EC 1.1.1.100). Catalysed by 3-oxoacyl-[acyl-carrier protein] reductase: AGABI2DRAFT_190121, AGABI2DRAFT_207546, AGABI2DRAFT_224408, AGABI2DRAFT_77756.
3-Ketopimeloyl-[acp] methyl ester <=> 3-Hydroxypimeloyl-[acp] methyl ester. 3-Ketopimeloyl-[acp] methyl ester + NADPH + H+ <=> 3-Hydroxypimeloyl-[acp] methyl ester + NADP+ (R10120, EC 1.1.1.100). Catalysed by 3-oxoacyl-[acyl-carrier protein] reductase: AGABI2DRAFT_190121, AGABI2DRAFT_207546, AGABI2DRAFT_224408, AGABI2DRAFT_77756.
Uridine <=> alpha-D-Ribose 1-phosphate. Uridine + Orthophosphate <=> Uracil + alpha-D-Ribose 1-phosphate (R01876, EC 2.4.2.3). Catalysed by uridine phosphorylase: AGABI2DRAFT_196141 (AGABI2DRAFT196141).
